AGORA2 Enterococcus faecium 1231408: Purine catabolism
Organism: Enterococcus faecium 1231408
14 reactions and 18 genes.

reaction | equation | compartment | EC | gene rule | PMID
5AIZCDC: 5aizc decarboxylase | 5-amino-1-(5-phospho-D-ribosyl)imidazole-4-carboxylate + H+ => 5-amino-1-(5-phospho-D-ribosyl)imidazole + CO2 | cytosol | 4.1.1.21 | (EFUG_RS07635 and EFUG_RS07630) or EFUG_RS07635 or EFUG_RS07630 or tdc | -
5HISAH: 5-Hydroxyisourate amidohydrolase | 5-Hydroxyisourate + H2O <=> 5-Hydroxy-2-oxo-4-ureido-2,5-dihydro-1H-imidazole-5-carboxylate + H+ | cytosol | - | E6A31_RS06350 or E6A31_RS04705 or WP_025477097.1 or EFUG_RS08320 | -
ADA: Adenosine Deaminase | Adenosine + H2O + H+ => Inosine + Ammonium | cytosol | 3.5.4.4 | E6A31_RS07725 | -
PUNP5: Purine-Nucleoside Phosphorylase (Inosine) | Inosine + phosphate <=> Hypoxanthine + alpha-D-Ribose 1-phosphate | cytosol | 2.4.2.1, 2.4.2.15 | (EFUG_RS11630 or EFUG_RS11635) or (WP_002291120.1 or WP_002291121.1) | -
PUNP6: Purine-Nucleoside Phosphorylase (Deoxyinosine) | Deoxyinosine + phosphate <=> 2-Deoxy-D-ribose 1-phosphate + Hypoxanthine | cytosol | 2.4.2.1, 2.4.2.4 | (EFUG_RS11635 or EFUG_RS11630) or (WP_002291120.1 or WP_002291121.1) | -
PUNP2: Purine-Nucleoside Phosphorylase (Deoxyadenosine) | 2-deoxyadenosine + phosphate <=> 2-Deoxy-D-ribose 1-phosphate + Adenine | cytosol | 2.4.2.1 | (EFUG_RS11635 or EFUG_RS11630) or (WP_002291121.1 or WP_002291120.1) | -
PUNP4: Purine-Nucleoside Phosphorylase (Deoxyguanosine) | Deoxyguanosine + phosphate <=> 2-Deoxy-D-ribose 1-phosphate + Guanine | cytosol | 2.4.2.1, 2.4.2.4 | (EFUG_RS11635 or EFUG_RS11630) or (WP_002291121.1 or WP_002291120.1) | -
GUAD: Guanine Deaminase | Guanine + H2O + H+ => Ammonium + Xanthine | cytosol | 3.5.4.3 | E6A31_RS07725 | -
XNTHNH: Xanthine hydrolysis | H2O + Xanthine <=> 5-Ureido-4-imidazole carboxylate + H+ | cytosol | - | EFUG_RS08665 | -
XPPT: xanthine phosphoribosyltransferase | 5-Phospho-alpha-D-ribose 1-diphosphate + Xanthine => Diphosphate + Xanthosine 5-phosphate | cytosol | 2.4.2.22, 2.4.2.8 | EFUG_RS16505 or (EFUG_RS07620 or E6A31_RS05590) | -
PUNP3: Purine-Nucleoside Phosphorylase (Guanosine) | Guanosine + phosphate <=> Guanine + alpha-D-Ribose 1-phosphate | cytosol | 2.4.2.1, 2.4.2.15 | (EFUG_RS11635 or EFUG_RS11630) or (WP_002291120.1 or WP_002291121.1) | -
PNSDOPRT: Purine nucleoside:orthophosphate ribosyltransferase | Nebularine + phosphate <=> Purine + alpha-D-Ribose 1-phosphate | cytosol | - | WP_002291121.1 or WP_002291120.1 | -
URNRT: Urate-3-ribonucleoside:orthophosphate D-ribosyltransferase | phosphate + Urate-3-ribonucleoside <=> alpha-D-Ribose 1-phosphate + Urate | cytosol | - | WP_002312334.1 or EFUG_RS11590 | -
FGLYH: N-Formiminoglycine hydroxylase | N-Formimidoylglycine <=> 4-Imidazolone + H2O + H+ | cytosol | - | EFUG_RS08665 | -